# Cardiolipin Biosynthesis CL(16:0/18:1(11Z)/20:4(8Z,11Z,14Z,17Z)/20:4(8Z,11Z,14Z,17Z)) (SMP0083750, PW084768)

Organism: Caenorhabditis elegans
Category: Metabolite Pathway / Metabolic

## Summary
Cardiolipin (CL) is an important component of the inner mitochondrial membrane where it constitutes about 20% of the total lipid composition. It is essential for the optimal function of numerous enzymes that are involved in mitochondrial energy metabolism (Wikipedia). Cardiolipin biosynthesis occurs mainly in the mitochondria, but there also exists an alternative synthesis route for CDP-diacylglycerol that takes place in the endoplasmic reticulum. This second route may supplement this pathway. All membrane-localized enzymes are coloured dark green in the image. First, dihydroxyacetone phosphate (or glycerone phosphate) from glycolysis is used by the cytosolic enzyme glycerol-3-phosphate dehydrogenase [NAD(+)] to synthesize sn-glycerol 3-phosphate. Second, the mitochondrial outer membrane enzyme glycerol-3-phosphate acyltransferase esterifies an acyl-group to the sn-1 position of sn-glycerol 3-phosphate to form 1-acyl-sn-glycerol 3-phosphate (lysophosphatidic acid or LPA). Third, the enzyme 1-acyl-sn-glycerol-3-phosphate acyltransferase converts LPA into phosphatidic acid (PA or 1,2-diacyl-sn-glycerol 3-phosphate) by esterifying an acyl-group to the sn-2 position of the glycerol backbone. PA is then transferred to the inner mitochondrial membrane to continue cardiolipin synthesis. Fourth, magnesium-dependent phosphatidate cytidylyltransferase catalyzes the conversion of PA into CDP-diacylglycerol. Fifth, CDP-diacylglycerol--glycerol-3-phosphate 3-phosphatidyltransferase synthesizes phosphatidylglycerophosphate (PGP). Sixth, phosphatidylglycerophosphatase and protein-tyrosine phosphatase dephosphorylates PGP to form phosphatidylglycerol (PG). Last, cardiolipin synthase catalyzes the synthesis of cardiolipin by transferring a phosphatidyl group from a second CDP-diacylglycerol to PG.

## Proteins
Probable glycerol-3-phosphate dehydrogenase 2 (gpdh-2, P34517); Probable cardiolipin synthase (CMP-forming) (crls-1, O01916); Uncharacterized protein (F13D11.3, Q19388); CDP-diacylglycerol--glycerol-3-phosphate 3-phosphatidyltransferase (pgs-1, Q9BL79); Phosphatidate cytidylyltransferase (cdgs-1, P53439); Putative 1-acyl-sn-glycerol-3-phosphate acyltransferase acl-1 (acl-1, Q93841); Probable glycerol-3-phosphate acyltransferase, mitochondrial (acl-6, Q22949)

## Metabolites
CDP-DG(16:0/18:1(11Z)); CDP-DG(20:4(8Z,11Z,14Z,17Z)/20:4(8Z,11Z,14Z,17Z)); CL(16:0/18:1(11Z)/20:4(8Z,11Z,14Z,17Z)/20:4(8Z,11Z,14Z,17Z)); Coenzyme A; Cytidine monophosphate; Cytidine triphosphate; Dihydroxyacetone phosphate; Glycerol 3-phosphate; Hydrogen Ion; LPA(16:0/0:0); NAD; NADH; PA(16:0/18:1(11Z)); PG(16:0/18:1(11Z)); PGP(16:0/18:1(11Z)); Palmityl-CoA; Phosphate; Pyrophosphate; Water; cis-Vaccenoyl-CoA

## Steps
1. NADH + Dihydroxyacetone phosphate + Hydrogen Ion => NAD + Glycerol 3-phosphate; catalysed by Glycerol-3-phosphate dehydrogenase [NAD(+)], cytoplasmic (gpdh-2)
2. Palmityl-CoA + Glycerol 3-phosphate => Coenzyme A + LPA(16:0/0:0); catalysed by Probable glycerol-3-phosphate acyltransferase, mitochondrial (acl-6)
3. LPA(16:0/0:0) + cis-Vaccenoyl-CoA => Coenzyme A + PA(16:0/18:1(11Z)); catalysed by Putative 1-acyl-sn-glycerol-3-phosphate acyltransferase acl-1 (acl-1)
4. Transport: PA(16:0/18:1(11Z)) [Mitochondrial Outer Membrane] => PA(16:0/18:1(11Z)) [Mitochondrial Inner Membrane]
5. Cytidine triphosphate + PA(16:0/18:1(11Z)) => CDP-DG(16:0/18:1(11Z)) + Pyrophosphate; catalysed by Phosphatidate cytidylyltransferase (cdgs-1); EC 2.7.7.41
6. CDP-DG(16:0/18:1(11Z)) + Glycerol 3-phosphate => Cytidine monophosphate + PGP(16:0/18:1(11Z)); catalysed by CDP-diacylglycerol--glycerol-3-phosphate 3-phosphatidyltransferase (pgs-1); EC 2.7.8.5
7. Water + PGP(16:0/18:1(11Z)) => PG(16:0/18:1(11Z)) + Phosphate; catalysed by Uncharacterized protein (F13D11.3)
8. PG(16:0/18:1(11Z)) + CDP-DG(20:4(8Z,11Z,14Z,17Z)/20:4(8Z,11Z,14Z,17Z)) => Cytidine monophosphate + CL(16:0/18:1(11Z)/20:4(8Z,11Z,14Z,17Z)/20:4(8Z,11Z,14Z,17Z)); catalysed by Probable cardiolipin synthase (CMP-forming) (crls-1)

## Linked pathways
Glycolysis via Dihydroxyacetone phosphate

## References
PMID 22409430, PMID 28978773, PMID 26121959, PMID 7906398, PMID 9851916, PMID 24449268